One subsystem of Path2Models BMID000000140709, a genome-scale metabolic model of Ochrobactrum anthropi (strain ATCC 49188 / DSM 6882 / NCTC 12168): 35 reactions and 49 genes.
The model assigns no subsystems; reactions are grouped by the KEGG pathway of their KEGG reaction, so a group may be only a fragment of its pathway. Arrows are two-way because the pipeline did not curate directions.

- CoA + acetoacetyl-CoA(4-) ⇌ 2 acetyl-CoA(4-) in the intracellular. Acetyl-CoA:acetyl-CoA C-acetyltransferase (EC 2.3.1.16, 2.3.1.9), encoded by Oant_1130 or Oant_3107 or Oant_3718 or Oant_4032.
- acetoacetate + acetyl-CoA(4-) ⇌ (3S)-3-hydroxy-3-methylglutaryl-CoA(5-) in the intracellular. (S)-3-hydroxy-3-methylglutaryl-CoA acetoacetate-lyase (acetyl-CoA-forming) (EC 4.1.3.4), encoded by Oant_0040 or MetaCyc_GJIT_42_MONOMER.
- H2O + 3-methylglutaconyl-CoA ⇌ (3S)-3-hydroxy-3-methylglutaryl-CoA(5-) in the intracellular. (S)-3-Hydroxy-3-methylglutaryl-CoA hydro-lyase (trans-3-methylglutaconyl-CoA-forming) (EC 4.2.1.18), encoded by Oant_0041.
- H(+) + ADP + phosphate + 3-methylglutaconyl-CoA ⇌ ATP + 3-methylbut-2-enoyl-CoA + bicarbonate in the intracellular. 3-Methylcrotonoyl-CoA:carbon-dioxide ligase (ADP-forming) (EC 6.4.1.4), encoded by Oant_0038 or Oant_0039.
- H(+) + (S)-methylmalonyl-CoA(5-) + ADP + phosphate ⇌ ATP + bicarbonate + propionyl-CoA(4-) in the intracellular. Propanoyl-CoA:carbon-dioxide ligase (ADP-forming) (EC 6.4.1.3), encoded by Oant_2002 or Oant_2003.
- CoA + NAD(+) + (S)-methylmalonate semialdehyde ⇌ NADH(2-) + CO(2) + propionyl-CoA(4-) in the intracellular. (S)-Methylmalonate semialdehyde:NAD+ oxidoreductase (CoA-propanoylating) (EC 1.2.1.27), encoded by Oant_1068.
- 2 H(+) + (S)-3-methyl-2-oxovalerate + Thiamine diphosphate ⇌ CO(2) + 2-Methyl-1-hydroxybutyl-TPP in the intracellular. R07603 (EC 1.2.4.4), encoded by Oant_3551 or Oant_3552 or Oant_0938 or Oant_2063 or Oant_3553 or Oant_3554.
- H(+) + [Dihydrolipoyllysine-residue (2-methylpropanoyl)transferase] S-(2-methylbutanoyl)dihydrolipoyllysine + Thiamine diphosphate ⇌ 2-Methyl-1-hydroxybutyl-TPP + Enzyme N6-(lipoyl)lysine in the intracellular. R07604 (EC 1.2.4.4), encoded by Oant_3551 or Oant_3552 or Oant_0938 or Oant_2063 or Oant_3553 or Oant_3554.
- H(+) + NADH(2-) + Enzyme N6-(lipoyl)lysine ⇌ dihydrolipoylprotein + NAD(+) in the intracellular. enzyme N6-(dihydrolipoyl)lysine:NAD+ oxidoreductase (EC 1.8.1.4), encoded by Oant_0938 or Oant_2063 or Oant_3554 or Oant_0933 or Oant_0934 or Oant_3551 or Oant_3552 or Oant_3553 or Oant_0661 or Oant_2059 or Oant_2060 or Oant_2061 or Oant_4115 or Oant_4116 or Oant_4117.
- dihydrolipoylprotein + 2-methylbutanoyl-CoA ⇌ CoA + [Dihydrolipoyllysine-residue (2-methylpropanoyl)transferase] S-(2-methylbutanoyl)dihydrolipoyllysine in the intracellular. (S)-2-methylbutanoyl-CoA:enzyme N6-(dihydrolipoyl)lysine S-(2-methylbutanoyl)transferase (EC 2.3.1.168), encoded by Oant_3553 or Oant_0938 or Oant_2063 or Oant_3551 or Oant_3552 or Oant_3554.
- dihydrolipoylprotein + isobutyryl-CoA ⇌ CoA + [Dihydrolipoyllysine-residue (2-methylpropanoyl)transferase] S-(2-methylpropanoyl)dihydrolipoyllysine in the intracellular. 2-methylpropanoyl-CoA:enzyme N6-(dihydrolipoyl)lysine S-(2-methylpropanoyl)transferase (EC 2.3.1.168), encoded by Oant_3553.
- H(+) + [Dihydrolipoyllysine-residue (2-methylpropanoyl)transferase] S-(2-methylpropanoyl)dihydrolipoyllysine + Thiamine diphosphate ⇌ 2-Methyl-1-hydroxypropyl-TPP + Enzyme N6-(lipoyl)lysine in the intracellular. R07600 (EC 1.2.4.4), encoded by Oant_3551 or Oant_3552.
- 2 H(+) + 3-methyl-2-oxobutanoate + Thiamine diphosphate ⇌ CO(2) + 2-Methyl-1-hydroxypropyl-TPP in the intracellular. R07599 (EC 1.2.4.4), encoded by Oant_3551 or Oant_3552.
- 2 H(+) + 4-methyl-2-oxopentanoate + Thiamine diphosphate ⇌ CO(2) + 3-Methyl-1-hydroxybutyl-TPP in the intracellular. R07601 (EC 1.2.4.4), encoded by Oant_3551 or Oant_3552.
- H(+) + [Dihydrolipoyllysine-residue (2-methylpropanoyl)transferase] S-(3-methylbutanoyl)dihydrolipoyllysine + Thiamine diphosphate ⇌ 3-Methyl-1-hydroxybutyl-TPP + Enzyme N6-(lipoyl)lysine in the intracellular. R07602 (EC 1.2.4.4), encoded by Oant_3551 or Oant_3552.
- dihydrolipoylprotein + isovaleryl-CoA ⇌ CoA + [Dihydrolipoyllysine-residue (2-methylpropanoyl)transferase] S-(3-methylbutanoyl)dihydrolipoyllysine in the intracellular. 3-methylbutanoyl-CoA:enzyme N6-(dihydrolipoyl)lysine S-(3-methylbutanoyl)transferase (EC 2.3.1.168), encoded by Oant_3553.
- 3-hydroxy-2-isobutyrate + NAD(+) ⇌ H(+) + NADH(2-) + (S)-methylmalonate semialdehyde in the intracellular. 3-Hydroxy-2-methylpropanoate:NAD+ oxidoreductase (EC 1.1.1.31, 1.1.1.35), encoded by Oant_4031 or Oant_1870 or Oant_2239 or MetaCyc_GJIT_1901_MONOMER.
- H2O + NAD(+) + (S)-methylmalonate semialdehyde ⇌ 2 H(+) + NADH(2-) + methylmalonate(2-) in the intracellular. (S)-Methylmalonate semialdehyde:NAD+ oxidoreductase (EC 1.2.1.3), encoded by Oant_0271 or Oant_0277 or Oant_1286 or Oant_1459 or Oant_2836 or Oant_3782.
- H(+) + NADH(2-) + 2-methylacetoacetyl-CoA(4-) ⇌ (2S,3S)-3-hydroxy-2-methylbutanoyl-CoA(4-) + NAD(+) in the intracellular. (2S,3S)-3-hydroxy-2-methylbutanoyl-CoA:NAD+ oxidoreductase (EC 1.1.1.178, 1.1.1.35), encoded by Oant_4031.
- H2O + 2-methylbut-2-enoyl-CoA ⇌ (2S,3S)-3-hydroxy-2-methylbutanoyl-CoA(4-) in the intracellular. (2S,3S)-3-Hydroxy-2-methylbutanoyl-CoA hydro-liase (EC 4.2.1.17), encoded by Oant_0715 or Oant_2535 or Oant_4031.
- H(+) + NADH(2-) + NH4(+) + 4-methyl-2-oxopentanoate ⇌ L-leucine zwitterion + H2O + NAD(+) in the intracellular. L-leucine:NAD+ oxidoreductase (deaminating) (EC 1.4.1.9), encoded by Oant_1646 or Oant_3773.
- 4-methyl-2-oxopentanoate + L-glutamate ⇌ L-leucine zwitterion + 2-oxoglutarate in the intracellular. L-Leucine:2-oxoglutarate aminotransferase (EC 2.6.1.42, 2.6.1.6, 2.6.1.67), encoded by Oant_1646 or Oant_3773 or MetaCyc_GJIT_1673_MONOMER.
- 3-methyl-2-oxobutanoate + L-glutamate ⇌ L-valine zwitterion + 2-oxoglutarate in the intracellular. L-Valine:2-oxoglutarate aminotransferase (EC 2.6.1.42, 2.6.1.6), encoded by Oant_1646 or Oant_3773 or MetaCyc_GJIT_1673_MONOMER.
- 2-oxoglutarate + L-isoleucine zwitterion ⇌ (S)-3-methyl-2-oxovalerate + L-glutamate in the intracellular. L-Isoleucine:2-oxoglutarate aminotransferase (EC 2.6.1.42, 2.6.1.67), encoded by Oant_1646 or Oant_3773 or MetaCyc_GJIT_1673_MONOMER.
- H2O + L-isoleucine zwitterion + dioxygen ⇌ NH4(+) + hydrogen peroxide + (S)-3-methyl-2-oxovalerate in the intracellular. L-Isoleucine:oxygen oxidoreductase (deaminating) (EC 1.4.3.2), encoded by Oant_1646 or Oant_3773.
- H(+) + NADH(2-) + NH4(+) + 3-methyl-2-oxobutanoate ⇌ L-valine zwitterion + H2O + NAD(+) in the intracellular. L-Valine:NAD+ oxidoreductase(deaminating) (EC 1.4.1.23, 1.4.1.9), encoded by Oant_1646 or Oant_3773.
- 2-oxoglutarate + (S)-3-aminoisobutyric acid zwitterion ⇌ L-glutamate + (S)-methylmalonate semialdehyde in the intracellular. L-3-amino-isobutanoate:2-oxoglutarate aminotransferase (EC 2.6.1.22), encoded by MetaCyc_GJIT_400_MONOMER.
- L-alanine zwitterion + (S)-methylmalonate semialdehyde ⇌ (S)-3-aminoisobutyric acid zwitterion + pyruvate in the intracellular. L-Alanine:3-oxopropanoate aminotransferase (EC 2.6.1.18), encoded by Oant_1442.
- H2O + 3-methylbut-2-enoyl-CoA ⇌ 3-hydroxyisovaleryl-CoA in the intracellular. 3-Hydroxyisopentyl-CoA hydro-lyase (EC 4.2.1.17), encoded by Oant_0715 or Oant_2535 or Oant_4031.
- H(+) + isovaleryl-CoA + FAD ⇌ H(+) + FADH2 + 3-methylbut-2-enoyl-CoA in the intracellular. 3-methylbutanoyl-CoA:(acceptor) 2,3-oxidoreductase (EC 1.3.8.4, 1.3.8.7, 1.3.99.10, 1.3.99.3), encoded by Oant_0037 or Oant_1476 or Oant_4017.
- succinyl-CoA(5-) ⇌ (R)-methylmalonyl-CoA(5-) in the intracellular. (R)-Methylmalonyl-CoA CoA-carbonylmutase (EC 5.4.99.2), encoded by Oant_2001.
- (R)-methylmalonyl-CoA(5-) ⇌ (S)-methylmalonyl-CoA(5-) in the intracellular. Methylmalonyl-CoA epimerase (EC 5.1.99.1), encoded by Oant_2407.
- H2O + methacrylyl-CoA ⇌ (S)-3-hydroxyisobutyryl-CoA in the intracellular. (S)-3-Hydroxyisobutyryl-CoA hydro-lyase (EC 4.2.1.17), encoded by Oant_0715 or Oant_2535 or Oant_4031.
- AH2 + methacrylyl-CoA ⇌ isobutyryl-CoA + an oxidized electron acceptor in the intracellular. 2-methylpropanoyl-CoA:(acceptor) 2,3-oxidoreductase (EC 1.3.8.1, 1.3.8.7, 1.3.99.-, 1.3.99.12), encoded by Oant_1476 or Oant_4017.
- AH2 + 2-methylbut-2-enoyl-CoA ⇌ 2-methylbutanoyl-CoA + an oxidized electron acceptor in the intracellular. (S)-2-methylbutanoyl-CoA:acceptor 2,3-oxidoreductase (EC 1.3.8.1, 1.3.8.7, 1.3.99.12, 1.3.99.2, 1.3.99.3), encoded by Oant_1476 or Oant_4017.

Subsystem: Valine, leucine and isoleucine degradation